De Novo Triacylglycerol Biosynthesis TG(18:4(6Z,9Z,12Z,15Z)/18:3(9Z,12Z,15Z)/20:5(5Z,8Z,11Z,14Z,17Z)) (SMP0158028, PW159697)

Organism: Bos taurus
Category: Metabolite Pathway / Metabolic
Propagated by homology from SMP0025875

Description:
A triglyceride (TG, triacylglycerol, TAG, or triacylglyceride) is an ester derived from glycerol and three fatty acids. Triglycerides are the main constituents of body fat in humans and other animals, as well as vegetable fat. They are also present in the blood to enable the bidirectional transference of adipose fat and blood glucose from the liver, and are a major component of human skin oils. (Wikipedia) De novo biosynthesis of triglycerides is also known as the phosphatidic acid pathway, and it is mainly associated with the liver and adipose tissue. All membrane-localized enzymes are coloured dark green in the image. First, dihydroxyacetone phosphate (or glycerone phosphate) from glycolysis is used by the cytosolic enzyme glycerol-3-phosphate dehydrogenase [NAD(+)] to synthesize sn-glycerol 3-phosphate. Second, the mitochondrial outer membrane enzyme glycerol-3-phosphate acyltransferase esterifies an acyl-group to the sn-1 position of sn-glycerol 3-phosphate to form 1-acyl-sn-glycerol 3-phosphate (lysophosphatidic acid or LPA). The next three steps are localized to the endoplasmic reticulum membrane. The enzyme 1-acyl-sn-glycerol-3-phosphate acyltransferase converts LPA into phosphatidic acid (1,2-diacyl-sn-glycerol 3-phosphate) by esterifying an acyl-group to the sn-2 position of the glycerol backbone. Next, magnesium-dependent phosphatidate phosphatase catalyzes the conversion of phosphatidic acid into diacylglycerol. Last, the enzyme diacylglycerol O-acyltransferase synthesizes triacylglycerol from diacylglycerol and a fatty acyl-CoA.

Reactions among these elements:
1. Dihydroxyacetone phosphate + NADH => Glycerol 3-phosphate + NAD; enzyme: Glycerol-3-phosphate dehydrogenase [NAD(+)], cytoplasmic (GPD1)
2. Stearidonoyl-CoA + Glycerol 3-phosphate => Coenzyme A + LysoPA(18:4(6Z,9Z,12Z,15Z)/0:0); enzyme: Glycerol-3-phosphate acyltransferase (GNPAT)
3. LysoPA(18:4(6Z,9Z,12Z,15Z)/0:0) + α-Linolenoyl-CoA => Coenzyme A + PA(18:4(6Z,9Z,12Z,15Z)/18:3(9Z,12Z,15Z)); enzyme: 1-Acyl-sn-glycerol-3-phosphate acyltransferase
4. PA(18:4(6Z,9Z,12Z,15Z)/18:3(9Z,12Z,15Z)) + Water => DG(18:4(6Z,9Z,12Z,15Z)/18:3(9Z,12Z,15Z)/0:0) + Phosphate; enzyme: Phosphatidate phosphatase
5. DG(18:4(6Z,9Z,12Z,15Z)/18:3(9Z,12Z,15Z)/0:0) + Eicosapentaenoyl-CoA => TG(18:4(6Z,9Z,12Z,15Z)/18:3(9Z,12Z,15Z)/20:5(5Z,8Z,11Z,14Z,17Z)) + Coenzyme A; enzyme: Diacylglycerol O-acyltransferase

Proteins:
Glycerol-3-phosphate dehydrogenase [NAD(+)], cytoplasmic (GPD1, Q5EA88)

Metabolites:
Coenzyme A; DG(18:4(6Z,9Z,12Z,15Z)/18:3(9Z,12Z,15Z)/0:0); Dihydroxyacetone phosphate; Eicosapentaenoyl-CoA; Glycerol 3-phosphate; Hydrogen Ion; LysoPA(18:4(6Z,9Z,12Z,15Z)/0:0); NAD; NADH; PA(18:4(6Z,9Z,12Z,15Z)/18:3(9Z,12Z,15Z)); Phosphate; Stearidonoyl-CoA; TG(18:4(6Z,9Z,12Z,15Z)/18:3(9Z,12Z,15Z)/20:5(5Z,8Z,11Z,14Z,17Z)); Water; α-Linolenoyl-CoA

References:
PMID 16305752, PMID 16276094, PMID 11860120, PMID 19393038, PMID 11827942, PMID 12077321